One subsystem of Lactobacillus iners LactinV 01V1-a (Tjmoutinho/Lactobacillus), a genome-scale metabolic model of Lactobacillus iners: 5 reactions and 5 genes.
The model file names no subsystems; reactions are grouped by the subsystem or pathway that their identifiers have in BiGG, VMH, KEGG or MetaCyc, so a group may be only a fragment of its pathway.

reaction | equation | compartment | EC | gene rule | PMID
ATP:6-deoxy-L-galactose 1-phosphotransferase | ATP + L-Fucose ⇌ ADP + H+ + L-Fucose 1-phosphate | cytosol | 2.7.1.52 | 879297_._3_._peg_._643 | -
ATP:D-fructose 1-phosphotransferase | ATP + D-Fructose ⇌ ADP + H+ + D-fructose-1-phosphate | cytosol | 2.7.1.3 | 879297_._3_._peg_._534 | -
ATP:D-fructose-1-phosphate 6-phosphotransferase | ATP + D-fructose-1-phosphate ⇌ ADP + H+ + D-fructose-1,6-bisphosphate | cytosol | 2.7.1.56 | 879297_._3_._peg_._643 | -
D-Fructose 1-phosphate D-glyceraldehyde-3-phosphate-lyase | D-fructose-1-phosphate ⇌ Glycerone-phosphate + D-Glyceraldehyde | cytosol | 4.1.2.13 | 879297_._3_._peg_._735 | -
L-Rhamnulose-1-phosphate lactaldehyde-lyase | L-Rhamnulose 1-phosphate ⇌ Glycerone-phosphate + L-Lactaldehyde | cytosol | 4.1.2.19 | 879297_._3_._peg_._505 or 879297_._3_._peg_._506 | -

Genes: 879297_._3_._peg_._643, 879297_._3_._peg_._534, 879297_._3_._peg_._735, 879297_._3_._peg_._505, 879297_._3_._peg_._506

Subsystem: Fructose and mannose metabolism